Strepto (27410/group-assignment-2021-Group-69420-lycopene-production-in-S.cerevisiae): Murein Recycling
Organism: an organism or community that the file does not name
28 reactions and 23 genes.
The model file names no subsystems; reactions are grouped by the subsystem or pathway that their identifiers have in BiGG, VMH, KEGG or MetaCyc, so a group may be only a fragment of its pathway.

1. D-alanine-D-alanine dipeptidase (ALAALAD), EC 3.4.13.22
   D-Alanyl-D-alanine + H2O => 2 D-Alanine  (cytosol)
   Genes: WP_011027763.1 or WP_011029111.1 or WP_161270377.1

2. Murein D,D-endopeptidase (murein5px4p) (periplasm) (MDDEP3pp)
   H2O + Two disacharide linked murein units, pentapeptide crosslinked tetrapeptide (A2pm->D-ala) (middle of chain) => Two linked disacharide pentapeptide and tetrapeptide murein units (uncrosslinked, middle of chain)  (periplasm)
   Genes: WP_003972790.1 or WP_166680932.1

3. Murein D,D-endopeptidase (murein4px4px4p) (periplasm) (MDDEP4pp)
   H2O + Three disacharide linked murein units (tetrapeptide crosslinked tetrapeptide (A2pm->D-ala) & tetrapeptide corsslinked tetrapeptide (A2pm->D-ala)) (middle of chain) => Three disacharide linked murein units (tetrapeptide crosslinked tetrapeptide (A2pm->D-ala), one uncrosslinked tetrapaptide) (middle of chain)  (periplasm)
   Genes: WP_003972790.1 or WP_166680932.1

4. Murein lytic transglycosylase (murein4px4p4p) (periplasm) (MLTGY4pp)
   Three disacharide linked murein units (tetrapeptide crosslinked tetrapeptide (A2pm->D-ala), one uncrosslinked tetrapaptide) (middle of chain) => N-Acetyl-D-glucosamine(anhydrous)N-Acetylmuramyl-tetrapeptide + Two disacharide linked murein units, tetrapeptide corsslinked tetrapeptide (A2pm->D-ala) (middle of chain)  (periplasm)
   Genes: WP_011029455.1

5. N-Acetyl-D-glucosamine(anhydrous)N-Acetylmuramyl-tetrapeptide amidase (periplasm) (AGM4PApp)
   N-Acetyl-D-glucosamine(anhydrous)N-Acetylmuramyl-tetrapeptide + H2O => L-alanine-D-glutamate-meso-2,6-diaminoheptanedioate-D-alanine + N-Acetyl-D-glucosamine(anhydrous)N-Acetylmuramic acid  (periplasm)
   Genes: WP_011029886.1

6. Tetrapeptide (LalaDgluMdapDala) transport via ABC system (periplasm) (4PEPTabcpp)
   ATP [cytosol] + H2O [cytosol] + L-alanine-D-glutamate-meso-2,6-diaminoheptanedioate-D-alanine [periplasm] => L-alanine-D-glutamate-meso-2,6-diaminoheptanedioate-D-alanine [cytosol] + ADP [cytosol] + H+ [cytosol] + Phosphate [cytosol]
   Genes: (WP_003972808.1 and WP_003973861.1 and WP_011030066.1) or (WP_003972808.1 and WP_011030066.1 and WP_011030067.1) or (WP_011030066.1 and WP_011030067.1 and WP_161270311.1)

7. Tetrapeptide L,D-carboxypeptidase (4PCP)
   L-alanine-D-glutamate-meso-2,6-diaminoheptanedioate-D-alanine + H2O => L-alanine-D-glutamate-meso-2,6-diaminoheptanedioate + D-Alanine  (cytosol)
   Genes: WP_134111868.1

8. UDP-N-acetylmuramate:L-alanyl-gamma-D-glutamyl-meso-diaminopimelate ligase (UM3PL)
   L-alanine-D-glutamate-meso-2,6-diaminoheptanedioate + ATP + UDP-N-acetylmuramate => ADP + H+ + Phosphate + UDP-N-acetylmuramoyl-L-alanyl-D-gamma-glutamyl-meso-2,6-diaminopimelate  (cytosol)

9. GlcNAc-anhMurNAc tetrapeptide transport in via proton symport (periplasm) (AGM4Pt2pp)
   N-Acetyl-D-glucosamine(anhydrous)N-Acetylmuramyl-tetrapeptide [periplasm] + H+ [periplasm] => N-Acetyl-D-glucosamine(anhydrous)N-Acetylmuramyl-tetrapeptide [cytosol] + H+ [cytosol]

10. N-Acetyl-D-glucosamine(anhydrous)N-Acetylmuramyl-tetrapeptide amidase (AGM4PA)
   N-Acetyl-D-glucosamine(anhydrous)N-Acetylmuramyl-tetrapeptide + H2O => L-alanine-D-glutamate-meso-2,6-diaminoheptanedioate-D-alanine + N-Acetyl-D-glucosamine(anhydrous)N-Acetylmuramic acid  (cytosol)
   Genes: WP_003977659.1 or WP_011028147.1 or WP_011029886.1

11. N-Acetyl-D-glucosamine(anhydrous)N-Acetylmuramyl beta -1,4-N-acetylglucosaminidase (AGMH)
   N-Acetyl-D-glucosamine(anhydrous)N-Acetylmuramic acid + H2O => N-Acetyl-D-glucosamine + 1,6-anhydrous-N-Acetylmuramate  (cytosol)
   Genes: WP_011030807.1 or WP_011031383.1

12. N-acetylglucosamine kinase (ACGAMK), EC 2.7.1.59
   N-Acetyl-D-glucosamine + ATP => N-Acetyl-D-glucosamine 6-phosphate + ADP + H+  (cytosol)
   Genes: WP_003977569.1

13. 1,6-anhydrous-N-Acetylmuramate kinase (ANHMK)
   1,6-anhydrous-N-Acetylmuramate + ATP + H2O => N-acetylmuramate 6-phosphate + ADP + H+  (cytosol)
   Genes: WP_011031767.1

14. N-Acetyl-D-glucosamine(anhydrous)N-Acetylmuramyl-tetrapeptide L,D-carboxypeptidase (AGM4PCP)
   N-Acetyl-D-glucosamine(anhydrous)N-Acetylmuramyl-tetrapeptide + H2O => D-Alanine + N-Acetyl-D-glucosamine(anhydrous)N-Acetylmuramyl-tripeptide  (cytosol)
   Genes: WP_134111868.1

15. N-Acetyl-D-glucosamine(anhydrous)N-Acetylmuramyl-tripeptide amidase (AGM3PA)
   N-Acetyl-D-glucosamine(anhydrous)N-Acetylmuramyl-tripeptide + H2O => L-alanine-D-glutamate-meso-2,6-diaminoheptanedioate + N-Acetyl-D-glucosamine(anhydrous)N-Acetylmuramic acid  (cytosol)
   Genes: WP_003977659.1 or WP_011028147.1 or WP_011029886.1

16. N-Acetyl-D-glucosamine(anhydrous)N-Acetylmuramyl-tripeptide beta -1,4-N-acetylglucosaminidase (AGM3PH)
   N-Acetyl-D-glucosamine(anhydrous)N-Acetylmuramyl-tripeptide + H2O => N-Acetyl-D-glucosamine + 1,6-anhydrous-N-Acetylmuramyl-tripeptide  (cytosol)
   Genes: WP_011030807.1 or WP_011031383.1

17. Anhydrous-N-Acetylmuramyl-tripeptide amidase (AM3PA)
   1,6-anhydrous-N-Acetylmuramyl-tripeptide + H2O => L-alanine-D-glutamate-meso-2,6-diaminoheptanedioate + 1,6-anhydrous-N-Acetylmuramate  (cytosol)
   Genes: WP_003977659.1 or WP_011028147.1 or WP_011029886.1

18. N-Acetyl-D-glucosamine(anhydrous)N-Acetylmuramyl-tetrapeptide beta -1,4-N-acetylglucosaminidase (AGM4PH)
   N-Acetyl-D-glucosamine(anhydrous)N-Acetylmuramyl-tetrapeptide + H2O => N-Acetyl-D-glucosamine + 1,6-anhydrous-N-Acetylmuramyl-tetrapeptide  (cytosol)
   Genes: WP_011030807.1 or WP_011031383.1

19. Anhydrous-N-Acetylmuramyl-tetrapeptide amidase (AM4PA)
   1,6-anhydrous-N-Acetylmuramyl-tetrapeptide + H2O => L-alanine-D-glutamate-meso-2,6-diaminoheptanedioate-D-alanine + 1,6-anhydrous-N-Acetylmuramate  (cytosol)
   Genes: WP_003977659.1 or WP_011028147.1 or WP_011029886.1

20. Anhydrous-N-Acetylmuramyl-tetrapeptide L,D-carboxypeptidase (AM4PCP)
   1,6-anhydrous-N-Acetylmuramyl-tetrapeptide + H2O => D-Alanine + 1,6-anhydrous-N-Acetylmuramyl-tripeptide  (cytosol)
   Genes: WP_134111868.1

21. Murein D,D-endopeptidase (murein4px4p) (periplasm) (MDDEP1pp)
   H2O + Two disacharide linked murein units, tetrapeptide corsslinked tetrapeptide (A2pm->D-ala) (middle of chain) => Two linked disacharide tetrapeptide murein units (uncrosslinked, middle of chain)  (periplasm)
   Genes: WP_003972790.1 or WP_166680932.1

22. Murein lytic transglycosylase (murein4p4p) (periplasm) (MLTGY1pp)
   Two linked disacharide tetrapeptide murein units (uncrosslinked, middle of chain) => 2 N-Acetyl-D-glucosamine(anhydrous)N-Acetylmuramyl-tetrapeptide  (periplasm)
   Genes: WP_011029455.1

23. Murein L,D-endopeptidase (murein3px3p) (periplasm) (MLDEP1pp)
   H2O + Two disacharide linked murein units, tripeptide crosslinked tripeptide (A2pm->A2pm) (middle of chain) => Two linked disacharide tripeptide murein units (uncrosslinked, middle of chain)  (periplasm)
   Genes: WP_003973184.1 or WP_003973289.1 or WP_003978320.1 or WP_011029546.1

24. Murein lytic transglycosylase (murein3p3p) (periplasm) (MLTGY3pp)
   Two linked disacharide tripeptide murein units (uncrosslinked, middle of chain) => 2 N-Acetyl-D-glucosamine(anhydrous)N-Acetylmuramyl-tripeptide  (periplasm)
   Genes: WP_011029455.1

25. N-Acetyl-D-glucosamine(anhydrous)N-Acetylmuramyl-tripeptide amidase (periplasm) (AGM3PApp)
   N-Acetyl-D-glucosamine(anhydrous)N-Acetylmuramyl-tripeptide + H2O => L-alanine-D-glutamate-meso-2,6-diaminoheptanedioate + N-Acetyl-D-glucosamine(anhydrous)N-Acetylmuramic acid  (periplasm)
   Genes: WP_011029886.1

26. Tripeptide (LalaDgluMdap) transport via ABC system (periplasm) (3PEPTabcpp)
   ATP [cytosol] + H2O [cytosol] + L-alanine-D-glutamate-meso-2,6-diaminoheptanedioate [periplasm] => L-alanine-D-glutamate-meso-2,6-diaminoheptanedioate [cytosol] + ADP [cytosol] + H+ [cytosol] + Phosphate [cytosol]
   Genes: (WP_003972808.1 and WP_003973861.1 and WP_011030066.1) or (WP_003972808.1 and WP_011030066.1 and WP_011030067.1) or (WP_011030066.1 and WP_011030067.1 and WP_161270311.1)

27. Murein L,D-endopeptidase (murein5px3p) (periplasm) (MLDEP2pp)
   H2O + Two disacharide linked murein units, pentapeptide corsslinked tripeptide (A2pm->A2pm) (middle of chain) => Two linked disacharide pentapeptide and tripeptide murein units (uncrosslinked, middle of chain)  (periplasm)
   Genes: WP_003973184.1 or WP_003973289.1 or WP_003978320.1 or WP_011029546.1

28. Murein lytic transglycosylase (murein4p3p) (periplasm) (MLTGY2pp)
   Two linked disacharide tetrapeptide and tripeptide murein units (uncrosslinked, middle of chain) => N-Acetyl-D-glucosamine(anhydrous)N-Acetylmuramyl-tripeptide + N-Acetyl-D-glucosamine(anhydrous)N-Acetylmuramyl-tetrapeptide  (periplasm)
   Genes: WP_011029455.1